Exopolysaccharide biosynthesis - Bacillus thuringiensis serovar kurstaki HD-1
KEGG pathway bthi00543
Organism: Bacillus thuringiensis serovar kurstaki HD-1 (Prokaryotes > Bacteria > Bacilli > Bacillus)
The steps and any description are KEGG's general ones. This genome's genes are matched to them by orthology.
Class: Metabolism > Glycan biosynthesis and metabolism

Extracellular polysaccharides or exopolysaccharides (EPS) are diverse macromolecules synthesized by microorganisms and secreted into the surrounding environment. Major parts of biofilms for bacterial communities are formed by exopolysaccharides, such as colonic acid, alginate, Psl polysaccharide, poly-N-acetyl-glucosamine and vibrio polysaccharide. Other examples of EPSs include amylovoran and stewartan in plant-pathogenic bacteria, as well as industrially used xanthan.

Genes:
* BTK_27545: undecaprenyl-phosphate alpha-N-acetylglucosaminephosphotransferase [K02851; EC 2.7.8.33, 2.7.8.35]
* BTK_00440: serine O-acetyltransferase [K00640; EC 2.3.1.30]
* BTK_27900: glycosyl transferase family protein [K16555; EC 2.4.-.-]
